AGORA2 Streptococcus sobrinus TCI 53: Nucleotide interconversion
Organism: Streptococcus sobrinus TCI 53
55 reactions and 25 genes.

reaction | equation | compartment | EC | gene rule | PMID
23PDE2: 2,3-Cyclic UMP 3-nucleotidohydrolase | 2,3-cyclic UMP(1-) + Water => 3-UMP(2-) + proton | cytosol | 3.1.4.16 | K15_RS01000000111475 | -
23PDE4: 2,3-Cyclic CMP 3-nucleotidohydrolase | 2,3-Cyclic CMP + Water => 3-cmp + proton | cytosol | 3.1.4.16 | K15_RS01000000111475 | -
23PDE7: 2,3-Cyclic AMP 3-nucleotidohydrolase | 2,3-Cyclic AMP + Water => 3-AMP(2-) + proton | cytosol | 3.1.4.16 | K15_RS01000000111475 | -
23PDE9: 2,3-Cyclic GMP 3-nucleotidohydrolase | 2,3-Cyclic GMP + Water => 3-GMP + proton | cytosol | 3.1.4.16 | K15_RS01000000111475 | -
ADK1: Adenylate Kinase | AMP + ATP <=> 2 ADP | cytosol | 2.7.4.3 | K15_RS0103360 | -
ADNCYC: Adenylate Cyclase | ATP => 3,5-cyclic AMP(1-) + Diphosphate | cytosol | 4.6.1.1 | K15_RS0108560 or K15_RS0108560 | -
ADSS: Adenylosuccinate Synthase | L-aspartate + GTP + IMP => N6-(1,2-Dicarboxyethyl)-AMP + GDP + 2 proton + hydrogenphosphate | cytosol | 6.3.4.4 | K15_RS0102035 | -
BPNT: 3, 5-Bisphosphate Nucleotidase | Water + adenosine 3,5-bismonophosphate(4-) => AMP + hydrogenphosphate | cytosol | 3.1.3.7, 3.1.3.97 | - | -
CYTDK1: ATPcytidine 5-Phosphotransferase | ATP + Cytidine => ADP + CMP + proton | cytosol | 2.7.1.213, 2.7.1.48 | K15_RS0100205 | -
CYTDK2: cytidine kinase (GTP) | Cytidine + GTP => CMP + GDP + proton | cytosol | 2.7.1.213, 2.7.1.48 | K15_RS0100205 | -
CYTK1: Cytidylate Kinase (CMP) | ATP + CMP <=> ADP + CDP | cytosol | 2.7.4.14, 2.7.4.25 | K15_RS0110850 | -
NDPK3: Nucleoside-Diphosphate Kinase (ATP:CDP) | ATP + CDP <=> ADP + CTP | cytosol | 2.7.4.6 | K15_RS0105870 | -
RNTR3: ribonucleoside-triphosphate reductase (CTP) | CTP + Reduced thioredoxin => dCTP + Water + Oxidized thioredoxin | cytosol | 1.17.4.2 | K15_RS01000000111750 | -
NDPK7: Nucleoside-Diphosphate Kinase (ATP:dCDP) | ATP + dCDP <=> ADP + dCTP | cytosol | 2.7.4.6 | K15_RS0105870 | -
RNDR3: Ribonucleoside-Diphosphate Reductase (CDP) | CDP + Reduced thioredoxin => dCDP + Water + Oxidized thioredoxin | cytosol | 1.17.4.1 | K15_RS01000000111455 and (K15_RS0110005 or K15_RS0104905) and K15_RS0102205 | -
CYTK2: Cytidylate Kinase (dCMP) | ATP + dCMP <=> ADP + dCDP | cytosol | 2.7.4.13, 2.7.4.14, 2.7.4.25 | K15_RS0110850 | -
DURIK1: Deoxyuridine Kinase (ATP:Deoxyuridine) | ATP + Deoxyuridine => ADP + dUMP + proton | cytosol | 2.7.1.145, 2.7.1.21 | K15_RS0100760 | -
TMDS: Thymidylate Synthase | dUMP + 5,10-Methylenetetrahydrofolate => 7,8-Dihydrofolate + dTMP | cytosol | 2.1.1.45 | K15_RS0104140 | -
DTMPK: DTMP Kinase | ATP + dTMP => ADP + dTDP | cytosol | 2.7.4.12, 2.7.4.13, 2.7.4.9 | K15_RS0100440 | -
NDPK4: Nucleoside-Diphosphate Kinase (ATP:dTDP) | ATP + dTDP <=> ADP + dTTP | cytosol | 2.7.4.6 | K15_RS0105870 | -
DURIPP: Deoxyuridine Phosphorylase | Deoxyuridine + hydrogenphosphate <=> 2-Deoxy-D-ribose 1-phosphate + uracil | cytosol | 2.4.2.1, 2.4.2.2, 2.4.2.3, 2.4.2.4 | (K15_RS0110570 or K15_RS0103285 or K15_RS0107225) or K15_RS0110255 | -
GMPS2: GMP Synthase | ATP + L-glutamine + Water + Xanthosine 5-phosphate => AMP + L-glutamate + GMP + 2 proton + Diphosphate | cytosol | 6.3.5.2 | - | -
GK1: Guanylate Kinase (GMP:ATP) | ATP + GMP <=> ADP + GDP | cytosol | 2.7.4.8 | K15_RS0105645 | -
GK2: guanylate kinase (GMPdATP) | dATP + GMP <=> dADP + GDP | cytosol | 2.7.4.8 | K15_RS0105645 | -
NDPK8: Nucleoside-Diphosphate Kinase (ATP:dADP) | ATP + dADP <=> ADP + dATP | cytosol | 2.7.4.6 | K15_RS0105870 | -
r0345: ATP:AMP Phosphotransferase Ec:2.7.4.11 | ATP + dAMP(2-) <=> ADP + dADP | cytosol | 2.7.4.11 | K15_RS0103360 | -
NTD9: 5-Nucleotidase (GMP) | GMP + Water => Guanosine + hydrogenphosphate | cytosol | 3.1.3.5 | K15_RS0107410 | -
NDPK1: Nucleoside-Diphosphate Kinase (ATP:GDP) | ATP + GDP <=> ADP + GTP | cytosol | 2.7.4.6 | K15_RS0105870 | -
NDPK2: Nucleoside-Diphosphate Kinase (ATP:UDP) | ATP + UDP <=> ADP + UTP | cytosol | 2.7.4.6 | K15_RS0105870 | -
CTPS1: CTP Synthase (NH3) | ATP + Ammonium + UTP => ADP + CTP + 2 proton + hydrogenphosphate | cytosol | 6.3.4.2 | K15_RS0104640 | -
CYTDK4: UTPcytidine 5-phosphotransferase | Cytidine + UTP => CMP + proton + UDP | cytosol | 2.7.1.48 | K15_RS0100205 | -
RNTR4: ribonucleoside-triphosphate reductase (UTP) | Reduced thioredoxin + UTP => dUTP + Water + Oxidized thioredoxin | cytosol | 1.17.4.2 | K15_RS01000000111750 | -
NDPK6: Nucleoside-Diphosphate Kinase (ATP:dUDP) | ATP + dUDP <=> ADP + dUTP | cytosol | 2.7.4.6 | K15_RS0105870 | -
NTD10: 5-Nucleotidase (XMP) | Water + Xanthosine 5-phosphate => hydrogenphosphate + xanthosine | cytosol | 3.1.3.5 | K15_RS0107410 | -
PUNP7: Purine-Nucleoside Phosphorylase (Xanthosine) | hydrogenphosphate + xanthosine <=> alpha-D-Ribose 1-phosphate + Xanthine | cytosol | 2.4.2.-, 2.4.2.1 | K15_RS0110570 or K15_RS0103285 or K15_RS0107225 | -
PUNP1: Purine-Nucleoside Phosphorylase (Adenosine) | Adenosine + hydrogenphosphate <=> Adenine + alpha-D-Ribose 1-phosphate | cytosol | 2.4.2.1 | K15_RS0110570 or K15_RS0103285 or K15_RS0107225 | -
NTD7: 5-Nucleotidase (AMP) | AMP + Water => Adenosine + hydrogenphosphate | cytosol | 3.1.3.5 | K15_RS0107410 | -
RNDR1: Ribonucleoside-Diphosphate Reductase (ADP) | ADP + Reduced thioredoxin => dADP + Water + Oxidized thioredoxin | cytosol | 1.17.4.1 | K15_RS0102205 and (K15_RS0110005 or K15_RS0104905) and K15_RS01000000111455 | -
RNDR2: Ribonucleoside-Diphosphate Reductase (GDP) | GDP + Reduced thioredoxin => dGDP + Water + Oxidized thioredoxin | cytosol | 1.17.4.1 | K15_RS0102205 and (K15_RS0104905 or K15_RS0110005) and K15_RS01000000111455 | -
DGK1: Deoxyguanylate Kinase (dGMP:ATP) | ATP + dGMP <=> ADP + dGDP | cytosol | 2.7.4.12, 2.7.4.13, 2.7.4.8 | K15_RS0105645 | -
NDPK5: Nucleoside-Diphosphate Kinase (ATP:dGDP) | ATP + dGDP <=> ADP + dGTP | cytosol | 2.7.4.6 | K15_RS0105870 | -
NTPTP1: Nucleoside triphosphate tripolyhydrolase | dGTP + Water => Deoxyguanosine + triphosphate(5-) | cytosol | 3.1.5.1 | K15_RS0109780 | -
r0456: ATP:Deoxyguanosine 5-Phosphotransferase | ATP + Deoxyguanosine => ADP + dGMP + proton | cytosol | 2.7.1.113 | K15_RS0106655 and K15_RS0106655 | -
NTD8: 5-Nucleotidase (dGMP) | dGMP + Water => Deoxyguanosine + hydrogenphosphate | cytosol | 3.1.3.5, 3.1.3.89 | K15_RS0107410 | -
ADK2: adenylate kinase (Inorganic triphosphate) | AMP + triphosphate(5-) <=> ADP + Diphosphate | cytosol | 2.7.4.3 | K15_RS0103360 | -
UMPK7: UMP Kinase (dGTP) | dGTP + UMP <=> dGDP + UDP | cytosol | - | - | -
RNDR4: Ribonucleoside-Diphosphate Reductase (UDP) | Reduced thioredoxin + UDP => dUDP + Water + Oxidized thioredoxin | cytosol | 1.17.4.1 | (K15_RS0104905 or K15_RS0110005) and K15_RS0102205 and K15_RS01000000111455 | -
RNTR1: ribonucleoside-triphosphate reductase (ATP) | ATP + Reduced thioredoxin => dATP + Water + Oxidized thioredoxin | cytosol | 1.17.4.2 | K15_RS01000000111750 | -
RNTR2: ribonucleoside-triphosphate reductase (GTP) | GTP + Reduced thioredoxin => dGTP + Water + Oxidized thioredoxin | cytosol | 1.17.4.2 | K15_RS01000000111750 | -
TMDK1: Thymidine Kinase (ATP:Thymidine) | ATP + Thymidine => ADP + dTMP + proton | cytosol | 2.7.1.145, 2.7.1.21 | K15_RS0100760 | -
CYTDK3: ITPcytidine 5-phosphotransferase | Cytidine + ITP(3-) => CMP + proton + IDP(3-) | cytosol | 2.7.4.14 | K15_RS0110850 | -
NDPK9: Nucleoside-Diphosphate Kinase (ATP:IDP) | ATP + IDP(3-) <=> ADP + ITP(3-) | cytosol | 2.7.4.6 | K15_RS0105870 | -
DADA: Deoxyadenosine Deaminase | 2-deoxyadenosine + Water + proton => Deoxyinosine + Ammonium | cytosol | 3.5.4.4 | K15_RS0104535 | -
DADNK: Deoxyadenosine Kinase | ATP + 2-deoxyadenosine => ADP + dAMP(2-) + proton | cytosol | 2.7.1.145, 2.7.1.74, 2.7.1.76 | K15_RS0106655 and K15_RS0106655 | -
NTD6: 5-Nucleotidase (dAMP) | dAMP(2-) + Water => 2-deoxyadenosine + hydrogenphosphate | cytosol | 3.1.3.5, 3.1.3.89 | K15_RS0107410 | -